Valine, leucine, and isoleucine metabolism in Campylobacter coli 1948
Subsystem of AGORA2 Campylobacter coli 1948, a genome-scale metabolic model of Campylobacter coli 1948, version 2.01. It holds 24 reactions and 16 genes.

- (R)-2,3-Dihydroxy-3-methylbutanoate => 3-methyl-2-oxobutanoate + H2O in the cytosol. dihydroxy-acid dehydratase (2,3-dihydroxy-3-methylbutanoate) (EC 4.2.1.9), encoded by 887296.3.304.peg.
- 3-Carboxy-3-hydroxy-4-methylpentanoate + CoA + H+ <=> 3-methyl-2-oxobutanoate + Acetyl-CoA + H2O in the cytosol. 3-methyl-2-oxobutanoate synthase (EC 2.3.3.13, 4.1.3.12), encoded by 887296.3.333.peg.
- 2-Oxoglutarate + L-valine <=> 3-methyl-2-oxobutanoate + L-glutamate in the cytosol. Valine Transaminase (EC 2.6.1.42, 2.6.1.6), encoded by 887296.3.116_18.peg.
- 2-Oxoglutarate + L-isoleucine <=> 3-methyl-2-oxopentanoate + L-glutamate in the cytosol. Isoleucine Transaminase (EC 2.6.1.42), encoded by 887296.3.116_18.peg.
- 3-methyl-2-oxopentanoate + CoA + NAD+ => 2-methylbutanoyl-CoA(4-) + CO2 + NADH in the cytosol. 2-oxoisovalerate dehydrogenase (acylating; 3-methyl-2-oxopentanoate) (EC 1.2.1.25), no gene assigned.
- 2-Oxoglutarate + L-leucine <=> 4-methyl-2-oxopentanoate + L-glutamate in the cytosol. Leucine Transaminase (EC 2.6.1.42, 2.6.1.6, 2.6.1.67), encoded by 887296.3.116_18.peg.
- 4-methyl-2-oxopentanoate + CoA + NAD+ <=> CO2 + Isovaleryl-CoA + NADH in the cytosol. 2-oxoisovalerate dehydrogenase (acylating; 4-methyl-2-oxopentaoate) (EC 1.2.1.25), no gene assigned.
- 3-hydroxy-2-methylpropanoate + NAD+ => 2-methyl-3-oxopropanoate + H+ + NADH in the cytosol. 3 hydroxyisobutyrate dehydrogenase (EC 1.1.1.31), encoded by WP_002792712.1.
- D-erythro-3-Methylmalate + NAD+ => 2-Oxobutanoate + CO2 + NADH in the cytosol. (2R,3S)-3-methylmalate:NAD+ oxidoreductase, encoded by 887296.3.334.peg.
- 2-Oxobutanoate + Hydroxy ethyl Thiamin diphosphate <=> (S)-2-Aceto-2-hydroxybutanoate + Thiamine diphosphate in the cytosol. (S)-2-Aceto-2-hydroxybutanoate pyruvate-lyase (carboxylating) (EC 2.2.1.6), encoded by 887296.3.535_7.peg or 887296.3.536_6.peg.
- (S)-2-Aceto-2-hydroxybutanoate <=> (R)-3-Hydroxy-3-methyl-2-oxopentanoate in the cytosol. (S)-2-Aceto-2-hydroxybutanoate isomerase (EC 1.1.1.86, 5.4.99.3), encoded by (WP_002820414.1 or CCO61_RS01560) or (CCO61_RS01560 or WP_002820414.1).
- (R)-2,3-Dihydroxy-3-methylpentanoate + NADP+ <=> (R)-3-Hydroxy-3-methyl-2-oxopentanoate + H+ + NADPH in the cytosol. (R)-2,3-Dihydroxy-3-methylpentanoate:NADP+ oxidoreductase (EC 1.1.1.86), encoded by (WP_002820414.1 or CCO61_RS01560) or (CCO61_RS01560 or WP_002820414.1).
- (S)-2-Aceto-2-hydroxybutanoate + H+ + NADPH <=> (R)-2,3-Dihydroxy-3-methylpentanoate + NADP+ in the cytosol. ketol-acid reductoisomerase (2-Acetolactate) (EC 1.1.1.86), encoded by 887296.3.1389.peg.
- (R)-2,3-Dihydroxy-3-methylpentanoate => 3-methyl-2-oxopentanoate + H2O in the cytosol. Dihydroxy-acid dehydratase (2,3-dihydroxy-3-methylpentanoate) (EC 4.2.1.9), encoded by 887296.3.304.peg.
- H+ + Pyruvate + Thiamine diphosphate => CO2 + Hydroxy ethyl Thiamin diphosphate in the cytosol. pyruvatethiamin diphosphate acetaldehydetransferase (EC 2.2.1.6), encoded by (CCO61_RS05715 and (WP_002782017.1 or CCO61_RS05720)) or FOC43_RS01170 [WP_002777609.1].
- (S)-2-Acetolactate + Thiamine diphosphate <=> Hydroxy ethyl Thiamin diphosphate + Pyruvate in the cytosol. 2-Acetolactate pyruvate-lyase (carboxylating) (EC 2.2.1.6), encoded by 887296.3.535_7.peg or 887296.3.536_6.peg.
- H+ + 2 Pyruvate => (S)-2-Acetolactate + CO2 in the cytosol. acetolactate synthase (EC 2.2.1.6), encoded by FOC43_RS01170 [WP_002777609.1].
- (S)-2-Acetolactate <=> 2-Oxo-3-hydroxyisovalerate in the cytosol. (S)-2-Acetolactate isomerase (EC 5.4.99.3, 1.1.1.86), encoded by 887296.3.1389.peg.
- (R)-2,3-Dihydroxy-3-methylbutanoate + NADP+ <=> 2-Oxo-3-hydroxyisovalerate + H+ + NADPH in the cytosol. ketol-acid reductoisomerase (2,3-dihydroxy-3-methylbutanoate) (EC 1.1.1.86), encoded by 887296.3.1389.peg.
- (R)-2,3-Dihydroxy-3-methylbutanoate + NADP+ <=> (S)-2-Acetolactate + H+ + NADPH in the cytosol. ketol-acid reductoisomerase (2,3-dihydroxy-3-methylbutanoate) (EC 1.1.1.86), encoded by 887296.3.1389.peg.
- 3-Carboxy-2-hydroxy-4-methylpentanoate + NAD+ <=> 3-Carboxy-4-methyl-2-oxopentanoate + H+ + NADH in the cytosol. 3-isopropylmalate dehydrogenase (EC 1.1.1.85), encoded by 887296.3.334.peg.
- 3-Carboxy-4-methyl-2-oxopentanoate + H+ => 4-methyl-2-oxopentanoate + CO2 in the cytosol. 2-Oxo-4-methyl-3-carboxypentanoate decarboxylation (EC 1.1.1.85), no gene assigned.
- 3-Carboxy-2-hydroxy-4-methylpentanoate <=> 2-Isopropylmaleate + H2O in the cytosol. 3-isopropylmalate dehydratase (EC 4.2.1.33), encoded by 887296.3.335_15.peg or 887296.3.336_16.peg.
- 2-Isopropylmaleate + H2O <=> 3-Carboxy-3-hydroxy-4-methylpentanoate in the cytosol. 2-isopropylmalate hydratase (EC 4.2.1.33), encoded by 887296.3.335_15.peg or 887296.3.336_16.peg.